A KEGG organism pathway
Organism: Limosilactobacillus reuteri subsp. reuteri DSM 20016 (Prokaryotes > Bacteria > Bacilli > Limosilactobacillus)
The steps and any description are KEGG's general ones. This genome's genes are matched to them by orthology.

Genes:
* Lreu_0509: FAD-dependent pyridine nucleotide-disulfide oxidoreductase [K03885; EC 1.6.5.9]
* Lreu_0505: cytochrome bd quinol oxidase subunit 1 apoprotein [K00425; EC 7.1.1.7]
* Lreu_0506: cytochrome bd quinol oxidase subunit 2 apoprotein [K00426; EC 7.1.1.7]
* Lreu_0465: ATP synthase F1 subcomplex alpha subunit [K02111; EC 7.1.2.2, 7.2.2.1]
* Lreu_0467: ATP synthase F1 subcomplex beta subunit [K02112; EC 7.1.2.2, 7.2.2.1]
* Lreu_0466: ATP synthase F1 subcomplex gamma subunit [K02115]
* Lreu_0464: ATP synthase F1 subcomplex delta subunit [K02113]
* Lreu_0468: ATP synthase F1 subcomplex epsilon subunit [K02114]
* Lreu_0461: ATP synthase F0, A subunit [K02108]
* Lreu_0463: ATP synthase F0 subcomplex B subunit [K02109]
* Lreu_0462: ATP synthase F0 subcomplex C subunit [K02110]
* Lreu_0785: Inorganic diphosphatase [K15986; EC 3.6.1.1]
* Lreu_0337: Polyphosphate kinase [K00937; EC 2.7.4.1]

Name of this pathway: Oxidative phosphorylation - Limosilactobacillus reuteri subsp. reuteri DSM 20016
KEGG pathway lre00190
Class: Metabolism > Energy metabolism

Modules complete in this genome:
* F-type ATPase, prokaryotes and chloroplasts (M00157)
